Organism: Homo sapiens
Category: Metabolic

## Description
A triglyceride (TG, triacylglycerol, TAG, or triacylglyceride) is an ester derived from glycerol and three fatty acids. Triglycerides are the main constituents of body fat in humans and other animals, as well as vegetable fat. They are also present in the blood to enable the bidirectional transference of adipose fat and blood glucose from the liver, and are a major component of human skin oils. (Wikipedia) De novo biosynthesis of triglycerides is also known as the phosphatidic acid pathway, and it is mainly associated with the liver and adipose tissue. All membrane-localized enzymes are coloured dark green in the image. First, dihydroxyacetone phosphate (or glycerone phosphate) from glycolysis is used by the cytosolic enzyme glycerol-3-phosphate dehydrogenase [NAD(+)] to synthesize sn-glycerol 3-phosphate. Second, the mitochondrial outer membrane enzyme glycerol-3-phosphate acyltransferase esterifies an acyl-group to the sn-1 position of sn-glycerol 3-phosphate to form 1-acyl-sn-glycerol 3-phosphate (lysophosphatidic acid or LPA). The next three steps are localized to the endoplasmic reticulum membrane. The enzyme 1-acyl-sn-glycerol-3-phosphate acyltransferase converts LPA into phosphatidic acid (1,2-diacyl-sn-glycerol 3-phosphate) by esterifying an acyl-group to the sn-2 position of the glycerol backbone. Next, magnesium-dependent phosphatidate phosphatase catalyzes the conversion of phosphatidic acid into diacylglycerol. Last, the enzyme diacylglycerol O-acyltransferase synthesizes triacylglycerol from diacylglycerol and a fatty acyl-CoA.

## Proteins
Glycerol-3-phosphate acyltransferase 1, mitochondrial (GPAM, Q9HCL2); Glycerol-3-phosphate dehydrogenase [NAD(+)], cytoplasmic (GPD1, P21695); 1-acyl-sn-glycerol-3-phosphate acyltransferase alpha (AGPAT1, Q99943); Diacylglycerol O-acyltransferase 1 (DGAT1, O75907); Phosphatidate phosphatase LPIN1 (LPIN1, Q14693)

## Metabolites
Coenzyme A; DG(24:0/20:3(5Z,8Z,11Z)/0:0); Dihydroxyacetone phosphate; Glycerol 3-phosphate; Hydrogen Ion; LPA(24:0/0:0); Linoleoyl-CoA; Meadoyl-CoA; NAD; NADH; PA(24:0/20:3(5Z,8Z,11Z)); Phosphate; TG(24:0/20:3(5Z,8Z,11Z)/18:2(9Z,12Z)); Tetracosanoyl-CoA; Water

## Steps
1. NADH + Dihydroxyacetone phosphate + Hydrogen Ion => NAD + Glycerol 3-phosphate; catalysed by Glycerol-3-phosphate dehydrogenase [NAD(+)], cytoplasmic (GPD1)
2. Tetracosanoyl-CoA + Glycerol 3-phosphate => Coenzyme A + LPA(24:0/0:0); catalysed by Glycerol-3-phosphate acyltransferase 1, mitochondrial (GPAM)
3. LPA(24:0/0:0) + Meadoyl-CoA => Coenzyme A + PA(24:0/20:3(5Z,8Z,11Z)); catalysed by 1-acyl-sn-glycerol-3-phosphate acyltransferase alpha (AGPAT1)
4. Water + PA(24:0/20:3(5Z,8Z,11Z)) => DG(24:0/20:3(5Z,8Z,11Z)/0:0) + Phosphate; catalysed by Phosphatidate phosphatase LPIN1 (LPIN1)
5. Linoleoyl-CoA + DG(24:0/20:3(5Z,8Z,11Z)/0:0) => Coenzyme A + TG(24:0/20:3(5Z,8Z,11Z)/18:2(9Z,12Z)); catalysed by Diacylglycerol O-acyltransferase 1 (DGAT1)

## Linked pathways
Glycolysis via Dihydroxyacetone phosphate

## References
PMID 18238778, PMID 21873652, PMID 16214399, PMID 8944226, PMID 24549054, PMID 7772607, PMID 14702039, PMID 17974005

Pathway: De Novo Triacylglycerol Biosynthesis TG(24:0/20:3(5Z,8Z,11Z)/18:2(9Z,12Z)) (SMP0020333, PW021208)